Path2Models BMID000000140532: Phosphonate and phosphinate metabolism
Organism: Beijerinckia indica subsp. indica (strain ATCC 9039 / DSM 1715 / NCIB 8712)
2 reactions and 3 genes.
The model assigns no subsystems; reactions are grouped by the KEGG pathway of their KEGG reaction, so a group may be only a fragment of its pathway. Arrows are two-way because the pipeline did not curate directions.

1. acetyl-CoA:demethylphosphinothricin N-acetyltransferase, EC 2.3.1.-
   H(+) + CoA + N-acetyl demethylphosphinothricin <=> acetyl-CoA(4-) + demethyl-phosphinothricin  (intracellular)
   Genes: Bind_0929 or Bind_1606

2. alpha-D-Ribose-1,2-cyclic-phosphate-5-phosphate + H2O <=> D-Ribose 1,5-bisphosphate, EC 3.1.4.55
   kegg_C20440 + H2O <=> alpha-D-ribose 1,5-bisphosphate  (intracellular)
   Genes: Bind_1532